NT5002 (franciscozorrilla/melanie_screen_GEMs): Valine, leucine, and isoleucine metabolism
Organism: an organism or community that the file does not name
15 reactions and 11 genes.
The model file names no subsystems; reactions are grouped by the subsystem or pathway that their identifiers have in BiGG, VMH, KEGG or MetaCyc, so a group may be only a fragment of its pathway.

1. Acetolactate synthase (ACLS), EC 2.2.1.6
   H+ + 2 Pyruvate => (S)-2-Acetolactate + CO2  (cytosol)
   Genes: NZ_CP072255_1_1205 or NZ_CP072255_1_2673 or NZ_CP072255_1_2674 or (NZ_CP072255_1_1205 and NZ_CP072255_1_2674) or (NZ_CP072255_1_2673 and NZ_CP072255_1_2674)

2. Ketol-acid reductoisomerase (2,3-dihydroxy-3-methylbutanoate) (KARA1), EC 1.1.1.86
   (R)-2,3-Dihydroxy-3-methylbutanoate + NADP+ <=> (S)-2-Acetolactate + H+ + NADPH  (cytosol)

3. Dihydroxy-acid dehydratase (2,3-dihydroxy-3-methylbutanoate) (DHAD1), EC 4.2.1.9
   (R)-2,3-Dihydroxy-3-methylbutanoate => 3-Methyl-2-oxobutanoate + H2O  (cytosol)
   Genes: NZ_CP072255_1_2675

4. 2-isopropylmalate synthase (IPPS), EC 2.3.3.13
   3-Methyl-2-oxobutanoate + Acetyl-CoA + H2O => 3-Carboxy-3-hydroxy-4-methylpentanoate + CoA + H+  (cytosol)
   Genes: NZ_CP072255_1_356 or NZ_CP072255_1_359

5. 2-isopropylmalate hydratase (IPPMIb), EC 4.2.1.33
   2-Isopropylmaleate + H2O <=> 3-Carboxy-3-hydroxy-4-methylpentanoate  (cytosol)
   Genes: NZ_CP072255_1_357 or (NZ_CP072255_1_357 and NZ_CP072255_1_358)

6. Valine transaminase (VALTA), EC 2.6.1.6
   2-Oxoglutarate + L-Valine <=> 3-Methyl-2-oxobutanoate + L-Glutamate  (cytosol)
   Genes: NZ_CP072255_1_2872

7. Isoleucine transaminase (ILETA), EC 2.6.1.42
   2-Oxoglutarate + L-Isoleucine <=> (S)-3-Methyl-2-oxopentanoate + L-Glutamate  (cytosol)
   Genes: NZ_CP072255_1_2872

8. Leucine transaminase (LEUTA), EC 2.6.1.67
   2-Oxoglutarate + L-Leucine <=> 4-Methyl-2-oxopentanoate + L-Glutamate  (cytosol)
   Genes: NZ_CP072255_1_2872

9. 3-isopropylmalate dehydrogenase (IPMD), EC 1.1.1.85
   3-Carboxy-2-hydroxy-4-methylpentanoate + NAD+ => 3-Carboxy-4-methyl-2-oxopentanoate + H+ + NADH  (cytosol)
   Genes: NZ_CP072255_1_361

10. 2-Oxo-4-methyl-3-carboxypentanoate decarboxylation (OMCDC), EC 1.1.1.85
   3-Carboxy-4-methyl-2-oxopentanoate + H+ => 4-Methyl-2-oxopentanoate + CO2  (cytosol)
   Genes: NZ_CP072255_1_361 (can also be spontaneous)

11. 3-isopropylmalate dehydratase (IPPMIa), EC 4.2.1.33
   3-Carboxy-2-hydroxy-4-methylpentanoate <=> 2-Isopropylmaleate + H2O  (cytosol)
   Genes: NZ_CP072255_1_357 or (NZ_CP072255_1_357 and NZ_CP072255_1_358)

12. L-threonine deaminase (THRD_L), EC 4.3.1.19
   L-Threonine => 2-Oxobutanoate + Ammonium  (cytosol)
   Genes: NZ_CP072255_1_2354

13. 2-aceto-2-hydroxybutanoate synthase (ACHBS), EC 2.2.1.6
   2-Oxobutanoate + H+ + Pyruvate => (S)-2-Aceto-2-hydroxybutanoate + CO2  (cytosol)
   Genes: NZ_CP072255_1_1205 or NZ_CP072255_1_2673 or NZ_CP072255_1_2674 or (NZ_CP072255_1_1205 and NZ_CP072255_1_2674) or (NZ_CP072255_1_2673 and NZ_CP072255_1_2674)

14. Ketol-acid reductoisomerase (2-Acetolactate) (KARA2), EC 1.1.1.86
   (S)-2-Aceto-2-hydroxybutanoate + H+ + NADPH <=> (R)-2,3-Dihydroxy-3-methylpentanoate + NADP+  (cytosol)

15. Dihydroxy-acid dehydratase (2,3-dihydroxy-3-methylpentanoate) (DHAD2), EC 4.2.1.9
   (R)-2,3-Dihydroxy-3-methylpentanoate => (S)-3-Methyl-2-oxopentanoate + H2O  (cytosol)
   Genes: NZ_CP072255_1_2675